Path2Models BMID000000142011: C5-Branched dibasic acid metabolism
Organism: Herbaspirillum seropedicae (strain SmR1)
6 reactions and 13 genes.
The model assigns no subsystems; reactions are grouped by the KEGG pathway of their KEGG reaction, so a group may be only a fragment of its pathway. Arrows are two-way because the pipeline did not curate directions.

reaction | equation | compartment | EC | gene rule | PMID
R03898 | H2O + citraconate(2-) <-> D-erythro-3-methylmalate(2-) | intracellular | 4.2.1.35 | Hsero_3298 or Hsero_3299 | -
(2R,3S)-3-methylmalate:NAD+ oxidoreductase | NADH(2-) + CO(2) + 2-oxobutanoate <-> D-erythro-3-methylmalate(2-) + NAD(+) | intracellular | 1.1.1.85, 1.1.1.n5 | Hsero_3297 | -
(R)-2-Methylmalate hydro-lyase | H2O + citraconate(2-) <-> D-citramalate(2-) | intracellular | 4.2.1.35 | Hsero_3298 or Hsero_3299 | -
pyruvate:pyruvate acetaldehydetransferase (decarboxylating) | H(+) + 2 pyruvate <-> CO(2) + 2-acetyllactate | intracellular | 2.2.1.6, 4.1.3.18 | Hsero_1735 or Hsero_1736 or Hsero_3951 or MetaCyc_GCTT_1735_MONOMER or MetaCyc_GCTT_1736_MONOMER or MetaCyc_GCTT_2428_MONOMER or MetaCyc_GCTT_3951_MONOMER | -
4-hydroxy-4-methyl-2-oxoglutarate pyruvate-lyase (pyruvate-forming) | 2 pyruvate <-> 4-hydroxy-4-methyl-2-oxoglutarate(2-) | intracellular | 4.1.3.17 | Hsero_4461 | -
Itaconate:CoA ligase (ADP-forming) | CoA + itaconate(2-) + ATP <-> itaconyl-CoA(5-) + ADP + phosphate | intracellular | 6.2.1.5 | Hsero_0657 or Hsero_0658 | -

Genes: Hsero_3298, Hsero_3299, Hsero_3297, Hsero_1735, Hsero_1736, Hsero_3951, MetaCyc_GCTT_1735_MONOMER, MetaCyc_GCTT_1736_MONOMER, MetaCyc_GCTT_2428_MONOMER, MetaCyc_GCTT_3951_MONOMER, Hsero_4461, Hsero_0657, Hsero_0658